Lactobacillus aquaticus DSM 21051 (Tjmoutinho/Lactobacillus): Inositol phosphate metabolism
Organism: Liquorilactobacillus aquaticus DSM 21051
3 reactions and 2 genes.
The model file names no subsystems; reactions are grouped by the subsystem or pathway that their identifiers have in BiGG, VMH, KEGG or MetaCyc, so a group may be only a fragment of its pathway.

- H2O + Inositol 1-phosphate → Phosphate + L-Inositol in the cytosol. 1D-myo-Inositol 1-phosphate phosphohydrolase (EC 3.1.3.25), encoded by 1423725_._3_._peg_._830.
- H2O + Inositol 4-phosphate → Phosphate + L-Inositol in the cytosol. 1D-myo-Inositol 4-phosphate phosphohydrolase (EC 3.1.3.25), encoded by 1423725_._3_._peg_._830.
- 2-Inosose → H2O + DKDI in the cytosol. 2,4,6/3,5-Pentahydroxycyclohexanone hydro-lyase (EC 4.2.1.44), encoded by 1423725_._3_._peg_._1121.

Genes: 1423725_._3_._peg_._830, 1423725_._3_._peg_._1121